Cysteine and methionine metabolism in an organism or community that the file does not name
Subsystem of FNEF8-bin_25_2 (celawson87/reverseEcology), a genome-scale metabolic model of an organism or community that the file does not name. It holds 16 reactions and 18 genes.
The model file names no subsystems; reactions are grouped by the subsystem or pathway that their identifiers have in BiGG, VMH, KEGG or MetaCyc, so a group may be only a fragment of its pathway.

1. acetyl CoA L serine O acetyltransferase (rxn00423_c), EC 2.3.1.30
   Acetyl-CoA + L-Serine -> CoA + O-Acetyl-L-serine  (cytosol)
   Genes: FNEF8-bin_25_2_._CDS_._3275

2. O3 acetyl L serine hydrogen sulfide 2 amino 2 carboxyethyltransferase (rxn00649_c), EC 2.5.1.47, 2.5.1.65
   H2S + O-Acetyl-L-serine -> Acetate + L-Cysteine  (cytosol)
   Genes: FNEF8-bin_25_2_._CDS_._8228

3. L Cysteine hydrogen sulfide lyase deaminating pyruvate forming (rxn00566_c), EC 4.1.99.1, 4.4.1.1, 4.4.1.28
   H2O + L-Cysteine -> NH3 + Pyruvate + H+ + H2S  (cytosol)
   Genes: FNEF8-bin_25_2_._CDS_._7346 or FNEF8-bin_25_2_._CDS_._6582

4. D cysteine sulfide lyase deaminating pyruvate forming (rxn01365_c), EC 4.4.1.15
   H2O + D-Cysteine <-> NH3 + Pyruvate + H+ + H2S  (cytosol)
   Genes: FNEF8-bin_25_2_._CDS_._10080

5. 3-Mercaptopyruvate:cyanide sulfurtransferase (rxn02229_c), EC 2.8.1.2
   Sulfite + Mercaptopyruvate <-> Pyruvate + H2S2O3  (cytosol)
   Genes: FNEF8-bin_25_2_._CDS_._9743

6. 3-sulfolactate bisulfite-lyase (rxn07449_c), EC 4.4.1.24
   3-Sulfolactate <-> Pyruvate + Sulfite  (cytosol)
   Genes: FNEF8-bin_25_2_._CDS_._6114

7. O acetyl L homoserine acetate lyase L homocysteine forming (rxn06078_c)
   H2S2O3 + O-Acetyl-L-homoserine + trdrd -> Acetate + H+ + Sulfite + Homocysteine + trdox  (cytosol)
   Genes: FNEF8-bin_25_2_._CDS_._6853 or FNEF8-bin_25_2_._CDS_._7198

8. 5 Methyltetrahydropteroyltri L glutamate L homocysteine S methyltransferase (rxn03052_c), EC 2.1.1.14
   Homocysteine + 5-Methyltetrahydropteroyltri-L-glutamate <-> L-Methionine + Tetrahydropteroyltri-L-glutamate  (cytosol)
   Genes: FNEF8-bin_25_2_._CDS_._5930

9. ATP L methionine S adenosyltransferase (rxn00126_c), EC 2.5.1.6
   H2O + ATP + L-Methionine -> Phosphate + PPi + S-Adenosyl-L-methionine + H+  (cytosol)
   Genes: FNEF8-bin_25_2_._CDS_._7323

10. L-methionine:oxidized-thioredoxin S-oxidoreductase (rxn06077_c), EC 1.8.4.13, 1.8.4.14
   H2O + L-Methionine + trdox <-> L-Methionine S-oxide + trdrd  (cytosol)
   Genes: FNEF8-bin_25_2_._CDS_._10036

11. 5-Methyltetrahydrofolate:L-homocysteine S-methyltransferase (rxn00693_c), EC 2.1.1.13
   Homocysteine + 5-Methyltetrahydrofolate <-> L-Methionine + Tetrahydrofolate  (cytosol)
   Genes: FNEF8-bin_25_2_._CDS_._5544 or FNEF8-bin_25_2_._CDS_._5545

12. S-Adenosyl-L-homocysteine hydrolase (rxn00141_c), EC 3.3.1.1
   H2O + S-Adenosyl-homocysteine <-> Homocysteine + Adenosine  (cytosol)
   Genes: FNEF8-bin_25_2_._CDS_._5437 or FNEF8-bin_25_2_._CDS_._7078

13. O4 succinyl L homoserine hydrogen sulfide S 3 amino 3 carboxypropyltransferase (rxn05957_c), EC 2.5.1.-, 2.5.1.48
   H2S + O-Succinyl-L-homoserine -> Succinate + Homocysteine  (cytosol)
   Genes: FNEF8-bin_25_2_._CDS_._7198 or FNEF8-bin_25_2_._CDS_._6853

14. O acetyl L homoserine hydrogen sulfide S 3 amino 3 carboxypropyltransferase (rxn00952_c), EC 2.5.1.49, 4.2.99.10
   H2S + O-Acetyl-L-homoserine -> Acetate + Homocysteine  (cytosol)
   Genes: FNEF8-bin_25_2_._CDS_._7198 or FNEF8-bin_25_2_._CDS_._6853

15. Acetyl-CoA:L-homoserine O-acetyltransferase (rxn01303_c), EC 2.3.1.31
   Acetyl-CoA + L-Homoserine -> CoA + O-Acetyl-L-homoserine  (cytosol)
   Genes: FNEF8-bin_25_2_._CDS_._6852

16. 3-Mercaptolactate:NAD+ oxidoreductase (rxn02228_c), EC 1.1.1.27
   NAD + 3-Mercaptolactate <-> NADH + H+ + Mercaptopyruvate  (cytosol)
   Genes: FNEF8-bin_25_2_._CDS_._6575

Genes: FNEF8-bin_25_2_._CDS_._3275, FNEF8-bin_25_2_._CDS_._8228, FNEF8-bin_25_2_._CDS_._7198, FNEF8-bin_25_2_._CDS_._6853, FNEF8-bin_25_2_._CDS_._5930, FNEF8-bin_25_2_._CDS_._7346, FNEF8-bin_25_2_._CDS_._6582, FNEF8-bin_25_2_._CDS_._10080, FNEF8-bin_25_2_._CDS_._7323, FNEF8-bin_25_2_._CDS_._9743, FNEF8-bin_25_2_._CDS_._10036, FNEF8-bin_25_2_._CDS_._6852, FNEF8-bin_25_2_._CDS_._6575, FNEF8-bin_25_2_._CDS_._6114, FNEF8-bin_25_2_._CDS_._5544, FNEF8-bin_25_2_._CDS_._5545, FNEF8-bin_25_2_._CDS_._5437, FNEF8-bin_25_2_._CDS_._7078